Cell Envelope Biosynthesis in Aeromonas hydrophila subsp hydrophila ATCC 7966
Subsystem of EMBL GEMs Aeromonas hydrophila subsp hydrophila ATCC 7966, a genome-scale metabolic model of Aeromonas hydrophila subsp hydrophila ATCC 7966. It holds 114 reactions and 61 genes.
The model file names no subsystems; reactions are grouped by the subsystem or pathway that their identifiers have in BiGG, VMH, KEGG or MetaCyc, so a group may be only a fragment of its pathway.

- Acetoacetyl-ACP + H+ + NADPH ⇌ (3R)-3-Hydroxyacyl-[acyl-carrier protein] + NADP+ in the cytosol. 3-oxoacyl-[acyl-carrier-protein] reductase (n-C4:0) (EC 1.1.1.100), encoded by YP_856525.1 or YP_856614.1 or YP_856775.1 or YP_858598.1.
- (3R)-3-Hydroxyacyl-[acyl-carrier protein] → But-2-enoyl-[acyl-carrier protein] + H2O in the cytosol. 3-hydroxyacyl-[acyl-carrier-protein] dehydratase (n-C4:0) (EC 4.2.1.58), encoded by YP_855725.1 or YP_856803.1.
- But-2-enoyl-[acyl-carrier protein] + H+ + NADH → Butyryl-ACP (n-C4:0ACP) + NAD+ in the cytosol. Enoyl-[acyl-carrier-protein] reductase (NADH) (n-C4:0) (EC 2.3.1.-), encoded by YP_855297.1.
- Butyryl-ACP (n-C4:0ACP) + H+ + Malonyl-[acyl-carrier protein] → 3-Oxohexanoyl-[acyl-carrier protein] + Acyl carrier protein + CO2 in the cytosol. 3-oxoacyl-[acyl-carrier-protein] synthase (n-C6:0) (EC 2.3.1.86), encoded by YP_855582.1 or YP_856451.1 or YP_856777.1 or YP_857871.1 or YP_857874.1.
- 3-Oxohexanoyl-[acyl-carrier protein] + H+ + NADPH ⇌ (R)-3-Hydroxyhexanoyl-[acyl-carrier protein] + NADP+ in the cytosol. 3-oxoacyl-[acyl-carrier-protein] reductase (n-C6:0) (EC 2.3.1.86), encoded by YP_856525.1 or YP_856614.1 or YP_856775.1 or YP_858598.1.
- (R)-3-Hydroxyhexanoyl-[acyl-carrier protein] → H2O + Trans-Hex-2-enoyl-[acyl-carrier protein] in the cytosol. 3-hydroxyacyl-[acyl-carrier-protein] dehydratase (n-C6:0) (EC 4.2.1.59), encoded by YP_855725.1 or YP_856803.1.
- H+ + NADH + Trans-Hex-2-enoyl-[acyl-carrier protein] → Hexanoyl-ACP (n-C6:0ACP) + NAD+ in the cytosol. Enoyl-[acyl-carrier-protein] reductase (NADH) (n-C6:0) (EC 2.3.1.-), encoded by YP_855297.1.
- H+ + Hexanoyl-ACP (n-C6:0ACP) + Malonyl-[acyl-carrier protein] → 3-Oxooctanoyl-[acyl-carrier protein] + Acyl carrier protein + CO2 in the cytosol. 3-oxoacyl-[acyl-carrier-protein] synthase (n-C8:0) (EC 2.3.1.86), encoded by YP_855582.1 or YP_856451.1 or YP_856777.1 or YP_857871.1 or YP_857874.1.
- 3-Oxooctanoyl-[acyl-carrier protein] + H+ + NADPH ⇌ (R)-3-Hydroxyoctanoyl-[acyl-carrier protein] + NADP+ in the cytosol. 3-oxoacyl-[acyl-carrier-protein] reductase (n-C8:0) (EC 2.3.1.86), encoded by YP_856525.1 or YP_856614.1 or YP_856775.1 or YP_858598.1.
- (R)-3-Hydroxyoctanoyl-[acyl-carrier protein] → H2O + Trans-Oct-2-enoyl-[acyl-carrier protein] in the cytosol. 3-hydroxyacyl-[acyl-carrier-protein] dehydratase (n-C8:0) (EC 4.2.1.59), encoded by YP_855725.1 or YP_856803.1.
- H+ + NADH + Trans-Oct-2-enoyl-[acyl-carrier protein] → NAD+ + Octanoyl-ACP (n-C8:0ACP) in the cytosol. Enoyl-[acyl-carrier-protein] reductase (NADH) (n-C8:0) (EC 2.3.1.-), encoded by YP_855297.1.
- H+ + Malonyl-[acyl-carrier protein] + Octanoyl-ACP (n-C8:0ACP) → 3-Oxodecanoyl-[acyl-carrier protein] + Acyl carrier protein + CO2 in the cytosol. 3-oxoacyl-[acyl-carrier-protein] synthase (n-C10:0) (EC 2.3.1.86), encoded by YP_855582.1 or YP_856451.1 or YP_856777.1 or YP_857871.1 or YP_857874.1.
- 3-Oxodecanoyl-[acyl-carrier protein] + H+ + NADPH ⇌ (R)-3-Hydroxydecanoyl-[acyl-carrier protein] + NADP+ in the cytosol. 3-oxoacyl-[acyl-carrier-protein] reductase (n-C10:0) (EC 2.3.1.86), encoded by YP_856525.1 or YP_856614.1 or YP_856775.1 or YP_858598.1.
- (R)-3-Hydroxydecanoyl-[acyl-carrier protein] → H2O + Trans-Dec-2-enoyl-[acyl-carrier protein] in the cytosol. 3-hydroxyacyl-[acyl-carrier-protein] dehydratase (n-C10:0) (EC 4.2.1.59), encoded by YP_855725.1 or YP_856803.1.
- H+ + NADH + Trans-Dec-2-enoyl-[acyl-carrier protein] → Decanoyl-ACP (n-C10:0ACP) + NAD+ in the cytosol. Enoyl-[acyl-carrier-protein] reductase (NADH) (n-C10:0) (EC 2.3.1.-), encoded by YP_855297.1.
- Decanoyl-ACP (n-C10:0ACP) + H+ + Malonyl-[acyl-carrier protein] → 3-Oxododecanoyl-[acyl-carrier protein] + Acyl carrier protein + CO2 in the cytosol. 3-oxoacyl-[acyl-carrier-protein] synthase (n-C12:0) (EC 2.3.1.86), encoded by YP_855582.1 or YP_856451.1 or YP_856777.1 or YP_857871.1 or YP_857874.1.
- 3-Oxododecanoyl-[acyl-carrier protein] + H+ + NADPH ⇌ (R)-3-Hydroxydodecanoyl-[acyl-carrier protein] + NADP+ in the cytosol. 3-oxoacyl-[acyl-carrier-protein] reductase (n-C12:0) (EC 2.3.1.86), encoded by YP_856525.1 or YP_856614.1 or YP_856775.1 or YP_858598.1.
- (R)-3-Hydroxydodecanoyl-[acyl-carrier protein] → H2O + Trans-Dodec-2-enoyl-[acyl-carrier protein] in the cytosol. 3-hydroxyacyl-[acyl-carrier-protein] dehydratase (n-C12:0) (EC 4.2.1.59), encoded by YP_855725.1 or YP_856803.1.
- H+ + NADH + Trans-Dodec-2-enoyl-[acyl-carrier protein] → Dodecanoyl-ACP (n-C12:0ACP) + NAD+ in the cytosol. Enoyl-[acyl-carrier-protein] reductase (NADH) (n-C12:0) (EC 2.3.1.-), encoded by YP_855297.1.
- Dodecanoyl-ACP (n-C12:0ACP) + H+ + Malonyl-[acyl-carrier protein] → 3-Oxotetradecanoyl-[acyl-carrier protein] + Acyl carrier protein + CO2 in the cytosol. 3-oxoacyl-[acyl-carrier-protein] synthase (n-C14:0) (EC 2.3.1.86), encoded by YP_855582.1 or YP_856451.1 or YP_856777.1 or YP_857871.1 or YP_857874.1.
- 3-Oxotetradecanoyl-[acyl-carrier protein] + H+ + NADPH ⇌ (R)-3-Hydroxytetradecanoyl-[acyl-carrier protein] + NADP+ in the cytosol. 3-oxoacyl-[acyl-carrier-protein] reductase (n-C14:0) (EC 2.3.1.86), encoded by YP_856525.1 or YP_856614.1 or YP_856775.1 or YP_858598.1.
- (R)-3-Hydroxytetradecanoyl-[acyl-carrier protein] → H2O + Trans-Tetradec-2-enoyl-[acyl-carrier protein] in the cytosol. 3-hydroxyacyl-[acyl-carrier-protein] dehydratase (n-C14:0) (EC 4.2.1.59), encoded by YP_855725.1 or YP_856803.1.
- H+ + NADH + Trans-Tetradec-2-enoyl-[acyl-carrier protein] → Myristoyl-ACP (n-C14:0ACP) + NAD+ in the cytosol. Enoyl-[acyl-carrier-protein] reductase (NADH) (n-C14:0) (EC 2.3.1.-), encoded by YP_855297.1.
- H+ + Malonyl-[acyl-carrier protein] + Myristoyl-ACP (n-C14:0ACP) → 3-Oxohexadecanoyl-[acyl-carrier protein] + Acyl carrier protein + CO2 in the cytosol. 3-oxoacyl-[acyl-carrier-protein] synthase (n-C16:0) (EC 2.3.1.86), encoded by YP_855582.1 or YP_856451.1 or YP_856777.1 or YP_857871.1 or YP_857874.1.
- 3-Oxohexadecanoyl-[acyl-carrier protein] + H+ + NADPH ⇌ R-3-hydroxypalmitoyl-[acyl-carrier protein] + NADP+ in the cytosol. 3-oxoacyl-[acyl-carrier-protein] reductase (n-C16:0) (EC 2.3.1.86), encoded by YP_856525.1 or YP_856614.1 or YP_856775.1 or YP_858598.1.
- R-3-hydroxypalmitoyl-[acyl-carrier protein] → H2O + Trans-Hexadec-2-enoyl-[acyl-carrier protein] in the cytosol. 3-hydroxyacyl-[acyl-carrier-protein] dehydratase (n-C16:0) (EC 4.2.1.59), encoded by YP_855725.1 or YP_856803.1.
- H+ + NADH + Trans-Hexadec-2-enoyl-[acyl-carrier protein] → NAD+ + Palmitoyl-ACP (n-C16:0ACP) in the cytosol. Enoyl-[acyl-carrier-protein] reductase (NADH) (n-C16:0) (EC 1.3.1.9), encoded by YP_855297.1.
- H+ + Malonyl-[acyl-carrier protein] + Palmitoyl-ACP (n-C16:0ACP) → 3-Oxooctadecanoyl-[acyl-carrier protein] + Acyl carrier protein + CO2 in the cytosol. 3-oxoacyl-[acyl-carrier-protein] synthase (n-C18:0) (EC 2.3.1.41), encoded by YP_855582.1 or YP_856451.1 or YP_856777.1 or YP_857871.1 or YP_857874.1.
- 3-Oxooctadecanoyl-[acyl-carrier protein] + H+ + NADPH ⇌ (R)-3-Hydroxyoctadecanoyl-[acyl-carrier protein] + NADP+ in the cytosol. 3-oxoacyl-[acyl-carrier-protein] reductase (n-C18:0) (EC 1.1.1.100), encoded by YP_856525.1 or YP_856614.1 or YP_856775.1 or YP_858598.1.
- (R)-3-Hydroxyoctadecanoyl-[acyl-carrier protein] → H2O + Trans-octadec-2-enoyl-[acyl-carrier protein] in the cytosol. 3-hydroxyacyl-[acyl-carrier-protein] dehydratase (n-C18:0) (EC 4.2.1.61), encoded by YP_855725.1 or YP_856803.1.
- H+ + NADH + Trans-octadec-2-enoyl-[acyl-carrier protein] → NAD+ + Octadecanoyl-ACP (n-C18:0ACP) in the cytosol. Enoyl-[acyl-carrier-protein] reductase (NADH) (n-C18:0) (EC 1.3.1.9), encoded by YP_855297.1.
- Acyl carrier protein + ATP + Tetradecanoate (n-C14:0) → AMP + Myristoyl-ACP (n-C14:0ACP) + Diphosphate in the cytosol. Acyl-[acyl-carrier-protein] synthetase (n-C14:0) (EC 6.2.1.20), encoded by YP_856147.1 or YP_857882.1 or (YP_856776.1 and YP_857882.1).
- H2O + Myristoyl-ACP (n-C14:0ACP) → Acyl carrier protein + H+ + Tetradecanoate (n-C14:0) in the cytosol. Fatty-acyl-ACP hydrolase (EC 3.1.2.14), encoded by YP_856217.1.
- Acyl carrier protein + ATP + Tetradecenoate (n-C14:1) → AMP + Diphosphate + Cis-tetradec-7-enoyl-[acyl-carrier protein] (n-C14:1) in the cytosol. Acyl-[acyl-carrier-protein] synthetase  (n-C14:1) (EC 6.2.1.20), encoded by YP_856147.1 or YP_857882.1 or (YP_856776.1 and YP_857882.1).
- H+ + Malonyl-[acyl-carrier protein] + Cis-tetradec-7-enoyl-[acyl-carrier protein] (n-C14:1) → 3-oxo-cis-palm-9-eoyl-[acyl-carrier protein] + Acyl carrier protein + CO2 in the cytosol. 3-oxoacyl-[acyl-carrier-protein] synthase (n-C16:1) (EC 2.3.1.41), encoded by YP_855582.1 or YP_856451.1 or YP_857871.1 or YP_857874.1.
- 3-oxo-cis-palm-9-eoyl-[acyl-carrier protein] + H+ + NADPH → (R)-3-hydroxy-cis-palm-9-eoyl-[acyl-carrier protein] + NADP+ in the cytosol. 3-oxoacyl-[acyl-carrier-protein] reductase (n-C16:1) (EC 1.1.1.100), encoded by YP_856525.1 or YP_856614.1 or YP_856775.1 or YP_858598.1.
- (R)-3-hydroxy-cis-palm-9-eoyl-[acyl-carrier protein] → H2O + Trans-3-cis-9-palmitoleoyl-[acyl-carrier protein] in the cytosol. 3-hydroxyacyl-[acyl-carrier-protein] dehydratase (n-C16:1) (EC 4.2.1.61), encoded by YP_855725.1 or YP_856803.1.
- H+ + NADH + Trans-3-cis-9-palmitoleoyl-[acyl-carrier protein] → Cis-hexadec-9-enoyl-[acyl-carrier protein] (n-C16:1) + NAD+ in the cytosol. Enoyl-[acyl-carrier-protein] reductase (NADH) (n-C16:1) (EC 1.3.1.9), encoded by YP_855297.1.
- H+ + Cis-hexadec-9-enoyl-[acyl-carrier protein] (n-C16:1) + Malonyl-[acyl-carrier protein] → 3-oxo-cis-vacc-11-enoyl-[acyl-carrier protein] + Acyl carrier protein + CO2 in the cytosol. 3-oxoacyl-[acyl-carrier-protein] synthase (n-C18:1) (EC 2.3.1.179), encoded by YP_855582.1 or YP_856451.1 or YP_856777.1 or YP_857871.1 or YP_857874.1.
- 3-oxo-cis-vacc-11-enoyl-[acyl-carrier protein] + H+ + NADPH → (R)-3-hydroxy-cis-vacc-11-enoyl-[acyl-carrier protein] + NADP+ in the cytosol. 3-oxoacyl-[acyl-carrier-protein] reductase (n-C18:1) (EC 1.1.1.100), encoded by YP_856525.1 or YP_856614.1 or YP_856775.1 or YP_858598.1.
- (R)-3-hydroxy-cis-vacc-11-enoyl-[acyl-carrier protein] → H2O + Trans-3-cis-11-vacceoyl-[acyl-carrier protein] in the cytosol. 3-hydroxyacyl-[acyl-carrier-protein] dehydratase (n-C18:1) (EC 4.2.1.61), encoded by YP_855725.1 or YP_856803.1.
- H+ + NADH + Trans-3-cis-11-vacceoyl-[acyl-carrier protein] → NAD+ + Cis-octadec-11-enoyl-[acyl-carrier protein] (n-C18:1) in the cytosol. Enoyl-[acyl-carrier-protein] reductase (NADH) (n-C18:1) (EC 1.3.1.9), encoded by YP_855297.1.
- Acyl carrier protein + ATP + Hexadecanoate (n-C16:0) → AMP + Palmitoyl-ACP (n-C16:0ACP) + Diphosphate in the cytosol. Acyl-[acyl-carrier-protein] synthetase  (n-C16:0) (EC 6.2.1.20), encoded by YP_856147.1 or YP_857882.1 or (YP_856776.1 and YP_857882.1).
- H2O + Palmitoyl-ACP (n-C16:0ACP) → Acyl carrier protein + H+ + Hexadecanoate (n-C16:0) in the cytosol. Fatty-acyl-ACP hydrolase (EC 3.1.2.14), encoded by YP_856217.1.
- Acyl carrier protein + ATP + Hexadecenoate (n-C16:1) → AMP + Cis-hexadec-9-enoyl-[acyl-carrier protein] (n-C16:1) + Diphosphate in the cytosol. Acyl-[acyl-carrier-protein] synthetase  (n-C16:1), encoded by YP_856147.1 or YP_857882.1 or (YP_856776.1 and YP_857882.1).
- H2O + Cis-hexadec-9-enoyl-[acyl-carrier protein] (n-C16:1) → Acyl carrier protein + H+ + Hexadecenoate (n-C16:1) in the cytosol. Fatty-acyl-ACP hydrolase (EC 3.1.2.14), encoded by YP_856217.1.
- Acyl carrier protein + ATP + Octadecenoate (n-C18:1) → AMP + Cis-octadec-11-enoyl-[acyl-carrier protein] (n-C18:1) + Diphosphate in the cytosol. Acyl-[acyl-carrier-protein] synthetase  (n-C18:1), encoded by YP_856147.1 or YP_857882.1 or (YP_856776.1 and YP_857882.1).
- Acyl carrier protein + ATP + Octadecanoate (n-C18:0) → AMP + Octadecanoyl-ACP (n-C18:0ACP) + Diphosphate in the cytosol. Acyl-[acyl-carrier-protein] synthetase  (n-C18:0) (EC 6.2.1.20), encoded by YP_856147.1 or (YP_856776.1 and YP_857882.1).
- Acyl carrier protein + ATP + Dodecanoate (n-C12:0) → AMP + Dodecanoyl-ACP (n-C12:0ACP) + Diphosphate in the cytosol. Acyl-[acyl-carrier-protein] synthetase  (n-C12:0) (EC 6.2.1.), encoded by YP_856147.1 or (YP_856776.1 and YP_857882.1).
- Dodecanoyl-ACP (n-C12:0ACP) + H2O → Acyl carrier protein + Dodecanoate (n-C12:0) + H+ in the cytosol. Fatty-acyl-ACP hydrolase (EC 3.1.2.21), encoded by YP_856217.1.
- Acyl carrier protein + ATP + Decanoate (n-C10:0) → AMP + Decanoyl-ACP (n-C10:0ACP) + Diphosphate in the cytosol. Acyl-[acyl-carrier-protein] synthetase  (n-C10:0) (EC 6.2.1.20), encoded by YP_856147.1 or (YP_856776.1 and YP_857882.1).
- Decanoyl-ACP (n-C10:0ACP) + H2O → Acyl carrier protein + Decanoate (n-C10:0) + H+ in the cytosol. Fatty-acyl-ACP hydrolase (EC 3.1.2.21), encoded by YP_856217.1.
- Acyl carrier protein + ATP + Octanoate (n-C8:0) → AMP + Octanoyl-ACP (n-C8:0ACP) + Diphosphate in the cytosol. Acyl-[acyl-carrier-protein] synthetase  (n-C8:0) (EC 6.2.1.), encoded by YP_856147.1 or (YP_856776.1 and YP_857882.1).
- H2O + Octanoyl-ACP (n-C8:0ACP) → Acyl carrier protein + H+ + Octanoate (n-C8:0) in the cytosol. Fatty-acyl-ACP hydrolase (EC 3.1.2.21), encoded by YP_856217.1.
- H2O + Cis-tetradec-7-enoyl-[acyl-carrier protein] (n-C14:1) → Acyl carrier protein + H+ + Tetradecenoate (n-C14:1) in the cytosol. Fatty-acyl-ACP hydrolase (EC 3.1.2.14), encoded by YP_856217.1.
- Trans-Dec-2-enoyl-[acyl-carrier protein] ⇌ Cis-dec-3-enoyl-[acyl-carrier protein] (n-C10:1) in the cytosol. Trans-2-decenoyl-ACP isomerase, encoded by YP_856803.1.
- Cis-dec-3-enoyl-[acyl-carrier protein] (n-C10:1) + H+ + Malonyl-[acyl-carrier protein] → 3-oxo-cis-dodec-5-enoyl-[acyl-carrier protein] + Acyl carrier protein + CO2 in the cytosol. 3-oxoacyl-[acyl-carrier-protein] synthase (n-C12:1) (EC 2.3.1.41), encoded by YP_855582.1 or YP_856451.1 or YP_857871.1 or YP_857874.1.
- 3-oxo-cis-dodec-5-enoyl-[acyl-carrier protein] + H+ + NADPH → (R)-3-hydroxy-cis-dodec-5-enoyl-[acyl-carrier protein] + NADP+ in the cytosol. 3-oxoacyl-[acyl-carrier-protein] reductase (n-C12:1) (EC 1.1.1.100), encoded by YP_856525.1 or YP_856614.1 or YP_856775.1 or YP_858598.1.
- (R)-3-hydroxy-cis-dodec-5-enoyl-[acyl-carrier protein] → H2O + Trans-3-cis-5-dodecenoyl-[acyl-carrier protein] in the cytosol. 3-hydroxyacyl-[acyl-carrier-protein] dehydratase (n-C12:1) (EC 4.2.1.61), encoded by YP_855725.1 or YP_856803.1.
- H+ + NADH + Trans-3-cis-5-dodecenoyl-[acyl-carrier protein] → Cis-dodec-5-enoyl-[acyl-carrier protein] (n-C12:1) + NAD+ in the cytosol. Enoyl-[acyl-carrier-protein] reductase (NADH) (n-C12:1) (EC 1.3.1.9), encoded by YP_855297.1.
- Cis-dodec-5-enoyl-[acyl-carrier protein] (n-C12:1) + H+ + Malonyl-[acyl-carrier protein] → 3-oxo-cis-myristol-7-eoyl-[acyl-carrier protein] + Acyl carrier protein + CO2 in the cytosol. 3-oxoacyl-[acyl-carrier-protein] synthase (n-C14:1) (EC 2.3.1.41), encoded by YP_855582.1 or YP_856451.1 or YP_857871.1 or YP_857874.1.
- 3-oxo-cis-myristol-7-eoyl-[acyl-carrier protein] + H+ + NADPH → (R)-3-hydroxy-cis-myristol-7-eoyl-[acyl-carrier protein] + NADP+ in the cytosol. 3-oxoacyl-[acyl-carrier-protein] reductase (n-C14:1) (EC 1.1.1.100), encoded by YP_856525.1 or YP_856614.1 or YP_856775.1 or YP_858598.1.
- (R)-3-hydroxy-cis-myristol-7-eoyl-[acyl-carrier protein] → H2O + Trans-3-cis-7-myristoleoyl-[acyl-carrier protein] in the cytosol. 3-hydroxyacyl-[acyl-carrier-protein] dehydratase (n-C14:1) (EC 4.2.1.61), encoded by YP_855725.1 or YP_856803.1.
- H+ + NADH + Trans-3-cis-7-myristoleoyl-[acyl-carrier protein] → NAD+ + Cis-tetradec-7-enoyl-[acyl-carrier protein] (n-C14:1) in the cytosol. Enoyl-[acyl-carrier-protein] reductase (NADH) (n-C14:1) (EC 1.3.1.9), encoded by YP_855297.1.
- 2 D-Alanine + ATP ⇌ ADP + D-Alanyl-D-alanine + H+ + Phosphate in the cytosol. D-alanine-D-alanine ligase (reversible) (EC 6.3.2.4), encoded by YP_856919.1.
- D-Alanyl-D-alanine + ATP + UDP-N-acetylmuramoyl-L-alanyl-D-gamma-glutamyl-meso-2,6-diaminopimelate → ADP + H+ + Phosphate + UDP-N-acetylmuramoyl-L-alanyl-D-glutamyl-meso-2,6-diaminopimeloyl-D-alanyl-D-alanine in the cytosol. UDP-N-acetylmuramoyl-L-alanyl-D-glutamyl-meso-2,6-diaminopimeloyl-D-alanyl-D-alanine synthetase (EC 6.3.2.10), encoded by YP_858327.1.
- Undecaprenyl phosphate + UDP-N-acetylmuramoyl-L-alanyl-D-glutamyl-meso-2,6-diaminopimeloyl-D-alanyl-D-alanine → Undecaprenyl-diphospho-N-acetylmuramoyl-L-alanyl-D-glutamyl-meso-2,6-diaminopimeloyl-D-alanyl-D-alanine + UMP in the cytosol. Phospho-N-acetylmuramoyl-pentapeptide-transferase (meso-2,6-diaminopimelate) (EC 2.7.8.13), encoded by YP_858326.1.
- UDP-N-acetyl-D-glucosamine + Undecaprenyl-diphospho-N-acetylmuramoyl-L-alanyl-D-glutamyl-meso-2,6-diaminopimeloyl-D-alanyl-D-alanine → H+ + Undecaprenyl-diphospho-N-acetylmuramoyl-(N-acetylglucosamine)-L-ala-D-glu-meso-2,6-diaminopimeloyl-D-ala-D-ala + UDP in the cytosol. UDP-N-acetylglucosamine-N-acetylmuramyl-(pentapeptide)pyrophosphoryl-undecaprenol N-acetylglucosamine transferase (EC 2.4.1.227), encoded by YP_858323.1.
- Ethanolamine → Acetaldehyde + Ammonium in the cytosol. Ethanolamine ammonia-lyase (EC 4.3.1.7), no gene assigned.
- ATP [cytosol] + CoA [cytosol] + Decanoate (n-C10:0) [periplasm] + H+ [periplasm] → AMP [cytosol] + Decanoyl-CoA (n-C10:0CoA) [cytosol] + H+ [cytosol] + Diphosphate [cytosol]. Fatty-acid-CoA ligase (decanoate transport via vectoral Co-A coupling), encoded by YP_856708.1 or YP_856728.1 or YP_857709.1.
- Decanoyl-CoA (n-C10:0CoA) + H2O → CoA + Decanoate (n-C10:0) + H+ in the cytosol. Fatty-acid-CoA thioesterase (decanoate) (EC 3.1.2.2), encoded by YP_857420.1.
- ATP [cytosol] + CoA [cytosol] + Dodecanoate (n-C12:0) [periplasm] + H+ [periplasm] → AMP [cytosol] + Dodecanoyl-CoA (n-C12:0CoA) [cytosol] + H+ [cytosol] + Diphosphate [cytosol]. Fatty-acid-CoA ligase (dodecanoate transport via vectoral Co-A coupling), encoded by YP_856708.1 or YP_856728.1 or YP_857709.1.
- Dodecanoyl-CoA (n-C12:0CoA) + H2O → CoA + Dodecanoate (n-C12:0) + H+ in the cytosol. Fatty-acid-CoA thioesterase (dodecanoate) (EC 3.1.2.2), encoded by YP_857420.1.
- ATP [cytosol] + CoA [cytosol] + H+ [periplasm] + Tetradecanoate (n-C14:0) [periplasm] → AMP [cytosol] + H+ [cytosol] + Diphosphate [cytosol] + Tetradecanoyl-CoA (n-C14:0CoA) [cytosol]. Fatty-acid-CoA ligase (tetradecanoate transport via vectoral Co-A coupling), encoded by YP_856708.1 or YP_856728.1 or YP_857709.1.
- H2O + Tetradecanoyl-CoA (n-C14:0CoA) → CoA + H+ + Tetradecanoate (n-C14:0) in the cytosol. Fatty-acid-CoA thioesterase (tetradecanoate) (EC 3.1.2.2), encoded by YP_856171.1 or YP_857420.1.
- ATP [cytosol] + CoA [cytosol] + H+ [periplasm] + Tetradecenoate (n-C14:1) [periplasm] → AMP [cytosol] + H+ [cytosol] + Diphosphate [cytosol] + Tetradecenoyl-CoA (n-C14:1CoA) [cytosol]. Fatty-acid-CoA ligase (tetradecenoate transport via vectoral Co-A coupling), encoded by YP_856708.1 or YP_856728.1 or YP_857709.1.
- H2O + Tetradecenoyl-CoA (n-C14:1CoA) → CoA + H+ + Tetradecenoate (n-C14:1) in the cytosol. Fatty-acid-CoA thioesterase (tetradecenoate), encoded by YP_857420.1.
- ATP [cytosol] + CoA [cytosol] + H+ [periplasm] + Hexadecanoate (n-C16:0) [periplasm] → AMP [cytosol] + H+ [cytosol] + Palmitoyl-CoA (n-C16:0CoA) [cytosol] + Diphosphate [cytosol]. Fatty-acid-CoA ligase (hexadecanoate transport via vectoral Co-A coupling), encoded by YP_856708.1 or YP_856728.1 or YP_857709.1.
- H2O + Palmitoyl-CoA (n-C16:0CoA) → CoA + H+ + Hexadecanoate (n-C16:0) in the cytosol. Fatty-acid-CoA thioesterase (hexadecanoate) (EC 3.1.2.22), encoded by YP_856171.1 or YP_857420.1.
- ATP [cytosol] + CoA [cytosol] + H+ [periplasm] + Hexadecenoate (n-C16:1) [periplasm] → AMP [cytosol] + H+ [cytosol] + Hexadecenoyl-CoA (n-C16:1CoA) [cytosol] + Diphosphate [cytosol]. Fatty-acid-CoA ligase (hexadecenoate transport via vectoral Co-A coupling), encoded by YP_856708.1 or YP_856728.1 or YP_857709.1.
- H2O + Hexadecenoyl-CoA (n-C16:1CoA) → CoA + H+ + Hexadecenoate (n-C16:1) in the cytosol. Fatty-acid-CoA thioesterase (hexadecenoate), encoded by YP_856171.1 or YP_857420.1.
- ATP [cytosol] + CoA [cytosol] + H+ [periplasm] + Octadecanoate (n-C18:0) [periplasm] → AMP [cytosol] + H+ [cytosol] + Diphosphate [cytosol] + Stearoyl-CoA (n-C18:0CoA) [cytosol]. Fatty-acid-CoA ligase (octadecanoate transport via vectoral Co-A coupling), encoded by YP_856708.1 or YP_856728.1 or YP_857709.1.
- H2O + Stearoyl-CoA (n-C18:0CoA) → CoA + H+ + Octadecanoate (n-C18:0) in the cytosol. Fatty-acid-CoA thioesterase (octadecanoate) (EC 3.1.2.2), encoded by YP_857420.1.
- ATP [cytosol] + CoA [cytosol] + H+ [periplasm] + Octadecenoate (n-C18:1) [periplasm] → AMP [cytosol] + H+ [cytosol] + Octadecenoyl-CoA (n-C18:1CoA) [cytosol] + Diphosphate [cytosol]. Fatty-acid-CoA ligase (octadecenoate transport via vectoral Co-A coupling), encoded by YP_856708.1 or YP_856728.1 or YP_857709.1.
- H2O + Octadecenoyl-CoA (n-C18:1CoA) → CoA + H+ + Octadecenoate (n-C18:1) in the cytosol. Fatty-acid-CoA thioesterase (octadecenoate), encoded by YP_857420.1.
- ATP [cytosol] + CoA [cytosol] + H+ [periplasm] + Hexanoate (n-C6:0) [periplasm] → AMP [cytosol] + H+ [cytosol] + Hexanoyl-CoA (n-C6:0CoA) [cytosol] + Diphosphate [cytosol]. Fatty-acid-CoA ligase (hexanoate transport via vectoral Co-A coupling), encoded by YP_856708.1 or YP_856728.1 or YP_857709.1.
- H2O + Hexanoyl-CoA (n-C6:0CoA) → CoA + H+ + Hexanoate (n-C6:0) in the cytosol. Fatty-acid-CoA thioesterase (hexanoate), encoded by YP_857420.1.
- ATP [cytosol] + CoA [cytosol] + H+ [periplasm] + Octanoate (n-C8:0) [periplasm] → AMP [cytosol] + H+ [cytosol] + Octanoyl-CoA (n-C8:0CoA) [cytosol] + Diphosphate [cytosol]. Fatty-acid-CoA ligase (octanoate transport via vectoral Co-A coupling), encoded by YP_856708.1 or YP_856728.1 or YP_857709.1.
- H2O + Octanoyl-CoA (n-C8:0CoA) → CoA + H+ + Octanoate (n-C8:0) in the cytosol. Fatty-acid-CoA thioesterase (octanoate), encoded by YP_857420.1.
- Acetyl-CoA + D-Glucosamine 1-phosphate → N-Acetyl-D-glucosamine 1-phosphate + CoA + H+ in the cytosol. Glucosamine-1-phosphate N-acetyltransferase (EC 2.3.1.157), encoded by YP_858575.1 or YP_858677.1.
- N-Acetyl-D-glucosamine 1-phosphate + H+ + UTP → Diphosphate + UDP-N-acetyl-D-glucosamine in the cytosol. UDP-N-acetylglucosamine diphosphorylase (EC 2.7.7.23), encoded by YP_858575.1 or YP_858677.1.
- Phosphoenolpyruvate + UDP-N-acetyl-D-glucosamine → Phosphate + UDP-N-acetyl-3-O-(1-carboxyvinyl)-D-glucosamine in the cytosol. UDP-N-acetylglucosamine 1-carboxyvinyltransferase (EC 2.5.1.7), encoded by YP_858374.1.
- H+ + NADPH + UDP-N-acetyl-3-O-(1-carboxyvinyl)-D-glucosamine → NADP+ + UDP-N-acetylmuramate in the cytosol. UDP-N-acetylenolpyruvoylglucosamine reductase (EC 1.3.1.98), encoded by YP_858466.1.
- L-Alanine + ATP + UDP-N-acetylmuramate → ADP + H+ + Phosphate + UDP-N-acetylmuramoyl-L-alanine in the cytosol. UDP-N-acetylmuramoyl-L-alanine synthetase (EC 6.3.2.8), encoded by YP_858322.1.
- ATP + D-Glutamate + UDP-N-acetylmuramoyl-L-alanine → ADP + H+ + Phosphate + UDP-N-acetylmuramoyl-L-alanyl-D-glutamate in the cytosol. UDP-N-acetylmuramoyl-L-alanyl-D-glutamate synthetase (EC 6.3.2.9), encoded by YP_858325.1.
- Meso-2,6-Diaminoheptanedioate + ATP + UDP-N-acetylmuramoyl-L-alanyl-D-glutamate → ADP + H+ + Phosphate + UDP-N-acetylmuramoyl-L-alanyl-D-gamma-glutamyl-meso-2,6-diaminopimelate in the cytosol. UDP-N-acetylmuramoyl-L-alanyl-D-glutamyl-meso-2,6-diaminopimelate synthetase (EC 6.3.2.13), encoded by YP_858328.1.
- DTTP + D-Glucose 1-phosphate + H+ → DTDPglucose + Diphosphate in the cytosol. Glucose-1-phosphate thymidylyltransferase (EC 2.7.7.24), encoded by YP_857404.1 or YP_857410.1 or YP_858589.1.
- DTDPglucose → DTDP-4-dehydro-6-deoxy-D-glucose + H2O in the cytosol. DTDPglucose 4,6-dehydratase (EC 4.2.1.46), encoded by YP_857403.1 or YP_857412.1 or YP_857535.1 or YP_858573.1 or YP_858588.1.
- DTDP-4-dehydro-6-deoxy-D-glucose → DTDP-4-dehydro-6-deoxy-L-mannose in the cytosol. DTDP-4-dehydrorhamnose 3,5-epimerase (EC 5.1.3.13), encoded by YP_857409.1 or YP_858587.1.
- DTDP-4-dehydro-6-deoxy-L-mannose + H+ + NADPH → DTDP-L-rhamnose + NADP+ in the cytosol. DTDP-4-dehydrorhamnose reductase (EC 1.1.1.133), encoded by YP_857411.1.
- D-Glucose 1-phosphate + H+ + UTP → Diphosphate + UDPglucose in the cytosol. UTP-glucose-1-phosphate uridylyltransferase (irreversible) (EC 2.7.7.9), encoded by YP_857973.1.
- H2O + 2 NAD+ + UDPglucose → 3 H+ + 2 NADH + UDP-D-glucuronate in the cytosol. UDPglucose 6-dehydrogenase (EC 1.1.1.22), encoded by YP_855539.1 or YP_857384.1 or YP_858591.1.
- D-Fructose 6-phosphate + L-Glutamine → D-Glucosamine 6-phosphate + L-Glutamate in the cytosol. Glutamine-fructose-6-phosphate transaminase (EC 2.6.1.16), encoded by YP_855354.1 or YP_858671.1.
- D-Glucosamine 1-phosphate ⇌ D-Glucosamine 6-phosphate in the cytosol. Phosphoglucosamine mutase (EC 5.4.2.10), encoded by YP_856075.1 or YP_857799.1.
- D-Glutamate ⇌ L-Glutamate in the cytosol. Glutamate racemase (EC 5.1.1.3), encoded by YP_854602.1.
- GDP + H+ + D-Mannose 1-phosphate → GDP-D-mannose + Phosphate in the cytosol. Mannose-1-phosphate guanylyltransferase (GDP) (EC 2.7.7.22), encoded by YP_855489.1 or YP_857408.1.
- GDP-D-mannose + H2O → GDP + H+ + D-Mannose in the cytosol. GDP-mannose mannosyl hydrolase, encoded by YP_857399.1.
- H2O + 1D-myo-Inositol 1-phosphate → Myo-Inositol + Phosphate in the cytosol. Myo-inositol 1-phosphatase (EC 3.1.3.25), encoded by YP_856246.1.
- H2O + 0.02 Phosphatidylglycerol (Ecoli) → H+ + 0.36 Hexadecanoate (n-C16:0) + 0.07 Hexadecenoate (n-C16:1) + 0.5 Octadecenoate (n-C18:1) + 0.02 Tetradecanoate (n-C14:0) + 0.05 Tetradecenoate (n-C14:1) + 0.02 Acyl-glycerophosphoglycerol (E.coli) in the cytosol. Phospholipase A (phosphatidylglycerol), no gene assigned.
- H2O + 0.02 Acyl-glycerophosphoglycerol (E.coli) → Glycerophosphoglycerol + H+ + 0.36 Hexadecanoate (n-C16:0) + 0.07 Hexadecenoate (n-C16:1) + 0.5 Octadecenoate (n-C18:1) + 0.02 Tetradecanoate (n-C14:0) + 0.05 Tetradecenoate (n-C14:1) in the cytosol. Lysophospholipase L (acyl-glycerophosphoglycerol), encoded by YP_854561.1.
- H2O + 0.02 Phosphatidylethanolamine (ecoli) → H+ + 0.36 Hexadecanoate (n-C16:0) + 0.07 Hexadecenoate (n-C16:1) + 0.5 Octadecenoate (n-C18:1) + 0.02 Tetradecanoate (n-C14:0) + 0.05 Tetradecenoate (n-C14:1) + 0.02 Acyl-glycerophosphoethanolamine (E.coli) in the cytosol. Phosphlipase A (phosphatidylethanolamine), no gene assigned.
- H2O + 0.02 Acyl-glycerophosphoethanolamine (E.coli) → Sn-Glycero-3-phosphoethanolamine + H+ + 0.36 Hexadecanoate (n-C16:0) + 0.07 Hexadecenoate (n-C16:1) + 0.5 Octadecenoate (n-C18:1) + 0.02 Tetradecanoate (n-C14:0) + 0.05 Tetradecenoate (n-C14:1) in the cytosol. Lysophospholipase L (acyl-glycerophosphoethanolamine), encoded by YP_854561.1.
- H2O + Undecaprenyl diphosphate → H+ + Phosphate + Undecaprenyl phosphate in the cytosol. Undecaprenyl-diphosphatase, encoded by YP_857192.1 or YP_858532.1.
- Undecaprenyl phosphate + Uridine 5''-diphospho-{beta}-4-deoxy-4-amino-L-arabinose → Undecaprenyl phosphate-4-amino-4-deoxy-L-arabinose + UDP in the cytosol. Undecaprenyl phosphate 4-amino-4-deoxy L-arabinose synthase, encoded by YP_855537.1 or YP_857440.1.

Genes: YP_855725.1, YP_856803.1, YP_856525.1, YP_856614.1, YP_856775.1, YP_858598.1, YP_855582.1, YP_856451.1, YP_856777.1, YP_857871.1, YP_857874.1, YP_856147.1, YP_857882.1, YP_856776.1, YP_856919.1, YP_855297.1, YP_856217.1, YP_857420.1, YP_856171.1, YP_856708.1, YP_856728.1, YP_857709.1, YP_858575.1, YP_858677.1, YP_857404.1, YP_857410.1, YP_858589.1, YP_857973.1, YP_857399.1, YP_855354.1, YP_858671.1, YP_854602.1, YP_854561.1, YP_855489.1, YP_857408.1, YP_856246.1, YP_858326.1, YP_856075.1, YP_857799.1, YP_857409.1, YP_858587.1, YP_857411.1, YP_857403.1, YP_857412.1, YP_857535.1, YP_858573.1, YP_858588.1, YP_858328.1, YP_858374.1, YP_858323.1, YP_858325.1, YP_858322.1, YP_858466.1, YP_857192.1, YP_858532.1, YP_855539.1, YP_857384.1, YP_858591.1, YP_858327.1, YP_855537.1, YP_857440.1